Peptidoglycan biosynthesis in Tistrella mobilis (strain KA081020-065)
Subsystem of Path2Models BMID000000142496, a genome-scale metabolic model of Tistrella mobilis (strain KA081020-065). It holds 14 reactions and 10 genes.
The model assigns no subsystems; reactions are grouped by the KEGG pathway of their KEGG reaction, so a group may be only a fragment of its pathway. Arrows are two-way because the pipeline did not curate directions.

reaction | equation | compartment | EC | gene rule | PMID
UDP-N-acetylmuramoyl-L-alanyl-D-glutamyl-meso-2,6-diaminoheptanedioate:D-alanyl-D-alanine ligase(ADP-forming) | H(+) + UDP-N-acetylmuramoyl-L-alanyl-D-glutamyl-6-carboxy-L-lysyl-D-alanyl-D-alanine + ADP + phosphate <=> UDP-N-acetylmuramoyl-L-alanyl-D-gamma-glutamyl-meso-2,6-diaminoheptanedioate(4-) + ATP + D-alanyl-D-alanine | intracellular | 6.3.2.10, 6.3.2.15 | TMO_c0245 | -
D-alanine:D-alanine ligase (ADP-forming) | H(+) + D-alanyl-D-alanine + ADP + phosphate <=> 2 D-alanine zwitterion + ATP | intracellular | 6.3.2.4 | TMO_c0238 | -
UDP-N-acetylmuramoyl-L-alanyl-D-glutamyl-L-lysine:alanyl-D-alanine ligase (ADP-forming) | H(+) + ADP + UDP-N-acetyl-alpha-D-muramoyl-L-alanyl-gamma-D-glutamyl-L-lysyl-D-alanyl-D-alanine + phosphate <=> ATP + D-alanyl-D-alanine + UDP-N-acetylmuramoyl-L-alanyl-D-gamma-glutamyl-L-lysine(3-) | intracellular | 6.3.2.10 | TMO_c0245 | -
UDP-N-acetylmuramoyl-L-alanyl-D-glutamate:(L)-meso-2,6-diaminoheptanedioate gamma-ligase (ADP-forming) | H(+) + UDP-N-acetylmuramoyl-L-alanyl-D-gamma-glutamyl-meso-2,6-diaminoheptanedioate(4-) + ADP + phosphate <=> ATP + meso-2,6-diaminopimelic acid dizwitterion + UDP-N-acetylmuramoyl-L-alanyl-D-glutamate(4-) | intracellular | 6.3.2.13 | TMO_c0246 | -
UDP-N-acetylmuramoyl-L-alanine:D-glutamate ligase(ADP-forming) | H(+) + ADP + phosphate + UDP-N-acetylmuramoyl-L-alanyl-D-glutamate(4-) <=> UDP-N-acetylmuramoyl-L-alaninate(3-) + ATP + D-glutamate | intracellular | 6.3.2.9 | TMO_c0243 | -
UDP-N-acetylmuramate:L-alanine ligase (ADP-forming) | H(+) + UDP-N-acetylmuramoyl-L-alaninate(3-) + ADP + phosphate <=> ATP + L-alanine zwitterion + UDP-N-acetyl-alpha-D-muramate | intracellular | 6.3.2.8 | TMO_c0240 | -
UDP-N-acetylmuramate:NADP+ oxidoreductase | H(+) + NADH(2-) + UDP-N-acetyl-3-O-(1-carboxylatovinyl)-alpha-D-glucosamine <=> UDP-N-acetyl-alpha-D-muramate + NAD(+) | intracellular | 1.1.1.158 | TMO_c0239 | -
UDP-N-acetylmuramate:NADP+ oxidoreductase | H(+) + UDP-N-acetyl-3-O-(1-carboxylatovinyl)-alpha-D-glucosamine + NADPH <=> NADP(+) + UDP-N-acetyl-alpha-D-muramate | intracellular | 1.1.1.158 | TMO_c0239 | -
undecaprenyl-diphosphate phosphohydrolase | H2O + Undecaprenyl diphosphate <=> H(+) + ditrans,octacis-undecaprenyl phosphate + phosphate | intracellular | 3.6.1.27 | TMO_2029 | -
UDPMurAc(oyl-L-Ala-D-gamma-Glu-L-Lys-D-Ala-D-Ala):undecaprenyl-phosphate phospho-N-acetylmuramoyl-pentapeptide-transferase | undecaprenyldiphosphonato-N-acetylmuramoyl-L-alanyl-D-gamma-glutamyl-L-lysyl-D-alanyl-D-alanine + UMP(2-) <=> UDP-N-acetyl-alpha-D-muramoyl-L-alanyl-gamma-D-glutamyl-L-lysyl-D-alanyl-D-alanine + ditrans,octacis-undecaprenyl phosphate | intracellular | 2.7.8.13 | TMO_c0244 | -
UDP-N-acetylmuramoyl-L-alanyl-gamma-D-glutamyl-meso-2,6-diaminopimeloyl-D-alanyl-D-alanine:undecaprenyl-phosphate phospho-N-acetylmuramoyl-pentapeptide-transferase | UDP-N-acetylmuramoyl-L-alanyl-D-glutamyl-6-carboxy-L-lysyl-D-alanyl-D-alanine + ditrans,octacis-undecaprenyl phosphate <=> N-acetylmuramoyl-L-alanyl-D-glutamyl-meso-2,6-diaminopimelyl-D-alanyl-D-alanine-diphosphoundecaprenol + UMP(2-) | intracellular | 2.7.8.13 | TMO_c0244 | -
UDP-N-acetyl-D-glucosamine:undecaprenyl-diphospho-N-acetylmuramoyl-L-alanyl-gamma-D-glutamyl-meso-2,6-diaminopimeloyl-D-alanyl-D-alanine 4-beta-N-acetylglucosaminlytransferase | H(+) + N-acetylmuramoyl-L-alanyl-D-glutamyl-meso-2,6-diaminopimelyl-D-alanyl-D-alanine-diphosphoundecaprenyl-N-acetylglucosamine + UDP <=> N-acetylmuramoyl-L-alanyl-D-glutamyl-meso-2,6-diaminopimelyl-D-alanyl-D-alanine-diphosphoundecaprenol + UDP-N-acetyl-alpha-D-glucosamine(2-) | intracellular | 2.4.1.227 | TMO_c0241 | -
Phosphoenolpyruvate:UDP-N-acetyl-D-glucosamine 1-carboxyvinyl-transferase | UDP-N-acetyl-alpha-D-glucosamine(2-) + phosphoenolpyruvate <=> UDP-N-acetyl-3-O-(1-carboxylatovinyl)-alpha-D-glucosamine + phosphate | intracellular | 2.5.1.7 | TMO_1000 | -
UDP-N-acetyl-D-glucosamine:N-acetyl-alpha-D-muramyl(oyl-L-Ala-gamma-D-Glu-L-Lys-D-Ala-D-Ala)-diphosphoundecaprenol 4-beta-N-acetylglucosaminlytransferase | H(+) + undecaprenyldiphosphonato-N-acetyl-(N-acetylglucosaminyl)muramoyl-L-alanyl-gamma-D-glutamyl-L-lysyl-D-alanyl-D-alanine + UDP <=> undecaprenyldiphosphonato-N-acetylmuramoyl-L-alanyl-D-gamma-glutamyl-L-lysyl-D-alanyl-D-alanine + UDP-N-acetyl-alpha-D-glucosamine(2-) | intracellular | 2.4.1.227 | TMO_c0241 | -